One subsystem of AGORA2 Streptococcus oralis ATCC 35037, a genome-scale metabolic model of Streptococcus oralis ATCC 35037, version 2.01: 9 reactions and 7 genes.

reaction | equation | compartment | EC | gene rule | PMID
acetyl-CoA C-acyltransferase (butanoyl-CoA) (r) | Acetyl-CoA + Butanoyl-CoA ⇌ 3-Oxohexanoyl-CoA + Coenzyme A | cytosol | 2.3.1.16 | HMPREF8579_RS10205 or (EL140_RS09385 or HMPREF8579_RS10205) | -
acetyl-CoA C-acyltransferase (hexanoyl-CoA) (r) | Acetyl-CoA + Hexanoyl-CoA (n-C6:0CoA) ⇌ 3-Oxooctanoyl-CoA + Coenzyme A | cytosol | 2.3.1.16 | HMPREF8579_RS10205 | -
acetyl-CoA C-acyltransferase (octanoyl-CoA) (r) | Acetyl-CoA + Octanoyl-CoA (n-C8:0CoA) ⇌ 3-Oxodecanoyl-CoA + Coenzyme A | cytosol | 2.3.1.16 | HMPREF8579_RS10205 | -
acetyl-CoA C-acyltransferase (decanoyl-CoA) (r) | Acetyl-CoA + Decanoyl-CoA (n-C10:0CoA) ⇌ 3-Oxododecanoyl-CoA + Coenzyme A | cytosol | 2.3.1.16 | HMPREF8579_RS10205 | -
acetyl-CoA C-acyltransferase (dodecanoyl-CoA) (r) | Acetyl-CoA + Dodecanoyl-CoA (n-C12:0CoA) ⇌ 3-Oxotetradecanoyl-CoA + Coenzyme A | cytosol | 2.3.1.16 | HMPREF8579_RS10205 | -
acetyl-CoA C-acyltransferase (tetradecanoyl-CoA) (r) | Acetyl-CoA + Tetradecanoyl-CoA (n-C14:0CoA) ⇌ 3-oxopalmitoyl-CoA(4-) + Coenzyme A | cytosol | 2.3.1.16 | HMPREF8579_RS10205 | -
O-Acylcarnitine acylhydrolase | Water + O-Acylcarnitine ⇌ R total + L-Carnitine + proton | cytosol | - | HMPREF8579_RS05080 | -
Acetyl Coenzyme A Acp Transacylase | acyl carrier protein + Acetyl-CoA ⇌ Acetyl-ACP + Coenzyme A | cytosol | 2.3.1.38 | HMPREF8579_RS02890 and HMPREF8579_RS02865 | -
Palmitoyl-CoA:retinol O-acyltransferase | O2 + Palmitoyl-CoA (n-C16:0CoA) + All-trans-Retinol → Retinyl Palmitate + Coenzyme A + Water | cytosol | - | HMPREF8579_RS06110 or pta | -

Subsystem: Fatty acid oxidation